SRR9222047.asm1 (Gibbons-Lab/2021_microbiome_course_data): Glycerophospholipid metabolism
Organism: an organism or community that the file does not name
100 reactions and 14 genes.
The model file names no subsystems; reactions are grouped by the subsystem or pathway that their identifiers have in BiGG, VMH, KEGG or MetaCyc, so a group may be only a fragment of its pathway.

- 2-Acyl-sn-glycero-3-phosphoethanolamine (n-C14:0) + ATP + Tetradecanoate (n-C14:0) → AMP + Phosphatidylethanolamine (ditetradecanoyl, n-C14:0) + Diphosphate in the cytosol. 2-acyl-glycerophospho-ethanolamine acyltransferase (n-C14:0), encoded by k141_44_6.
- 2-Acyl-sn-glycero-3-phosphoethanolamine (n-C16:0) + ATP + Hexadecanoate (n-C16:0) → AMP + Phosphatidylethanolamine (dihexadecanoyl, n-C16:0) + Diphosphate in the cytosol. 2-acyl-glycerophospho-ethanolamine acyltransferase (n-C16:0) (EC 2.3.1.40), encoded by k141_44_6.
- 2-Acyl-sn-glycero-3-phosphoethanolamine (n-C18:0) + ATP + Octadecanoate (n-C18:0) → AMP + Phosphatidylethanolamine (dioctadecanoyl, n-C18:0) + Diphosphate in the cytosol. 2-acyl-glycerophospho-ethanolamine acyltransferase (n-C18:0) (EC 2.3.1.40), encoded by k141_44_6.
- 2-Acyl-sn-glycero-3-phosphoethanolamine (n-C18:1) + ATP + Octadecenoate (n-C18:1) → AMP + Phosphatidylethanolamine (dioctadec-11-enoyl, n-C18:1) + Diphosphate in the cytosol. 2-acyl-glycerophospho-ethanolamine acyltransferase (n-C18:1), encoded by k141_44_6.
- Dodecanoyl-ACP (n-C12:0ACP) + H+ + Phosphate → Acyl carrier protein + Dodecanoly-phosphate (n-C12:0) in the cytosol. Acyl-(acyl carrier protein):phosphate acyltransferase (C12:0), encoded by k141_14_7 or k141_14_8 or (k141_14_7 and k141_14_8).
- Dodecanoly-phosphate (n-C12:0) + Glycerol 3-phosphate → 1-dodecanoyl-sn-glycerol 3-phosphate + H+ + Phosphate in the cytosol. Acyl-phosphate:glycerol-3-phosphate acyltransferase (C12:0), encoded by k141_35_216.
- 1-dodecanoyl-sn-glycerol 3-phosphate + Dodecanoyl-ACP (n-C12:0ACP) → Acyl carrier protein + 1,2-didodecanoyl-sn-glycerol 3-phosphate in the cytosol. 1-tetradecanoyl-sn-glycerol 3-phosphate O-acyltransferase (n-C12:0) (EC 2.3.1.51), no gene assigned.
- CTP + H+ + 1,2-didodecanoyl-sn-glycerol 3-phosphate → CDP-1,2-didodecanoylglycerol + Diphosphate in the cytosol. CDP-diacylglycerol synthetase (n-C12:0) (EC 2.7.7.41), encoded by k141_49_149.
- CDP-1,2-didodecanoylglycerol + Glycerol 3-phosphate → CMP + H+ + Phosphatidylglycerophosphate (didodecanoyl, n-C12:0) in the cytosol. Phosphatidylglycerol synthase (n-C12:0) (EC 2.7.8.5), encoded by k141_8_29.
- H2O + Phosphatidylglycerophosphate (didodecanoyl, n-C12:0) → Phosphatidylglycerol (didodecanoyl, n-C12:0) + Phosphate in the cytosol. Phosphatidylglycerol phosphate phosphatase (n-C14:0) (EC 3.1.3.27), no gene assigned.
- Dodecanoly-phosphate (n-C12:0) + H2O → Dodecanoate (n-C12:0) + 2 H+ + Phosphate in the cytosol. Acylphosphatase (C12:0), encoded by k141_49_103.
- 2-Acyl-sn-glycero-3-phosphoethanolamine (n-C12:0) + ATP + Dodecanoate (n-C12:0) → AMP + Phosphatidylethanolamine (didodecanoyl, n-C12:0) + Diphosphate in the cytosol. 2-acyl-glycerophospho-ethanolamine acyltransferase (n-C12:0), encoded by k141_44_6.
- 2-Acyl-sn-glycero-3-phosphoglycerol (n-C12:0) + ATP + Dodecanoate (n-C12:0) → AMP + Phosphatidylglycerol (didodecanoyl, n-C12:0) + Diphosphate in the cytosol. 2-acyl-glycerophospho-glycerol acyltransferase (n-C12:0), encoded by k141_44_6.
- H+ + Phosphate + Cis-tetradec-7-enoyl-[acyl-carrier protein] (n-C14:1) → Acyl carrier protein + Tetradecanoyl-phosphate (n-C14:1) in the cytosol. Acyl-(acyl carrier protein):phosphate acyltransferase (C14:1), encoded by k141_14_7 or k141_14_8 or (k141_14_7 and k141_14_8).
- Glycerol 3-phosphate + Tetradecanoyl-phosphate (n-C14:1) → 1-tetradec-7-enoyl-sn-glycerol 3-phosphate + H+ + Phosphate in the cytosol. Acyl-phosphate:glycerol-3-phosphate acyltransferase (C14:1), encoded by k141_35_216.
- 1-tetradec-7-enoyl-sn-glycerol 3-phosphate + Cis-tetradec-7-enoyl-[acyl-carrier protein] (n-C14:1) → Acyl carrier protein + 1,2-ditetradec-7-enoyl-sn-glycerol 3-phosphate in the cytosol. 1-tetradec-7-enoyl-sn-glycerol 3-phosphate O-acyltransferase (n-C14:1) (EC 2.3.1.51), no gene assigned.
- CTP + H+ + 1,2-ditetradec-7-enoyl-sn-glycerol 3-phosphate → CDP-1,2-ditetradec-7-enoylglycerol + Diphosphate in the cytosol. CDP-diacylglycerol synthetase (n-C14:1) (EC 2.7.7.41), encoded by k141_49_149.
- CDP-1,2-ditetradec-7-enoylglycerol + Glycerol 3-phosphate → CMP + H+ + Phosphatidylglycerophosphate (ditetradec-7-enoyl, n-C14:1) in the cytosol. Phosphatidylglycerol synthase (n-C14:1), encoded by k141_8_29.
- H2O + Phosphatidylglycerophosphate (ditetradec-7-enoyl, n-C14:1) → Phosphatidylglycerol (ditetradec-7-enoyl, n-C14:1) + Phosphate in the cytosol. Phosphatidylglycerol phosphate phosphatase (n-C14:1), no gene assigned.
- H2O + Tetradecanoyl-phosphate (n-C14:1) → 2 H+ + Phosphate + Tetradecenoate (n-C14:1) in the cytosol. Acylphosphatase (C14:1), encoded by k141_49_103.
- 2-Acyl-sn-glycero-3-phosphoethanolamine (n-C14:1) + ATP + Tetradecenoate (n-C14:1) → AMP + Phosphatidylethanolamine (ditetradec-7-enoyl, n-C14:1) + Diphosphate in the cytosol. 2-acyl-glycerophospho-ethanolamine acyltransferase (n-C14:1), encoded by k141_44_6.
- H+ + Cis-hexadec-9-enoyl-[acyl-carrier protein] (n-C16:1) + Phosphate → Acyl carrier protein + Hexadecanoyl-phosphate (n-C16:1) in the cytosol. Acyl-(acyl carrier protein):phosphate acyltransferase (C16:1), encoded by k141_14_7 or k141_14_8 or (k141_14_7 and k141_14_8).
- Glycerol 3-phosphate + Hexadecanoyl-phosphate (n-C16:1) → 1-hexadec-9-enoyl-sn-glycerol 3-phosphate + H+ + Phosphate in the cytosol. Acyl-phosphate:glycerol-3-phosphate acyltransferase (C16:1), encoded by k141_35_216.
- 1-hexadec-9-enoyl-sn-glycerol 3-phosphate + Cis-hexadec-9-enoyl-[acyl-carrier protein] (n-C16:1) → Acyl carrier protein + 1,2-dihexadec-9-enoyl-sn-glycerol 3-phosphate in the cytosol. 1-hexadec-7-enoyl-sn-glycerol 3-phosphate O-acyltransferase (n-C16:1) (EC 2.3.1.51), no gene assigned.
- CTP + H+ + 1,2-dihexadec-9-enoyl-sn-glycerol 3-phosphate → CDP-1,2-dihexadec-9-enoylglycerol + Diphosphate in the cytosol. CDP-diacylglycerol synthetase (n-C16:1) (EC 2.7.7.41), encoded by k141_49_149.
- CDP-1,2-dihexadec-9-enoylglycerol + Glycerol 3-phosphate → CMP + H+ + Phosphatidylglycerophosphate (dihexadec-9-enoyl, n-C16:1) in the cytosol. Phosphatidylglycerol synthase (n-C16:1) (EC 2.7.8.5), encoded by k141_8_29.
- H2O + Hexadecanoyl-phosphate (n-C16:1) → 2 H+ + Hexadecenoate (n-C16:1) + Phosphate in the cytosol. Acylphosphatase (C16:1), encoded by k141_49_103.
- 2-Acyl-sn-glycero-3-phosphoethanolamine (n-C16:1) + ATP + Hexadecenoate (n-C16:1) → AMP + Phosphatidylethanolamine (dihexadec-9enoyl, n-C16:1) + Diphosphate in the cytosol. 2-acyl-glycerophospho-ethanolamine acyltransferase (n-C16:1), encoded by k141_44_6.
- 2-Acyl-sn-glycero-3-phosphoglycerol (n-C16:1) + ATP + Hexadecenoate (n-C16:1) → AMP + Phosphatidylglycerol (dihexadec-9-enoyl, n-C16:1) + Diphosphate in the cytosol. 2-acyl-glycerophospho-glycerol acyltransferase (n-C16:1), encoded by k141_44_6.
- Acetol cytosol + H+ + NADH → (R)-Propane-1,2-diol + NAD+ in the cytosol. Aldose reductase (acetol), encoded by k141_0_74.
- 1,2-Diacyl-sn-glycerol (didodecanoyl, n-C12:0) + ATP → ADP + H+ + 1,2-didodecanoyl-sn-glycerol 3-phosphate in the cytosol. Diacylglycerol kinase (n-C12:0), encoded by k141_35_245.
- 1,2-Diacyl-sn-glycerol (ditetradecanoyl, n-C14:0) + ATP → ADP + H+ + 1,2-ditetradecanoyl-sn-glycerol 3-phosphate in the cytosol. Diacylglycerol kinase (n-C14:0), encoded by k141_35_245.
- CTP + H+ + 1,2-ditetradecanoyl-sn-glycerol 3-phosphate → CDP-1,2-ditetradecanoylglycerol + Diphosphate in the cytosol. CDP-diacylglycerol synthetase (n-C14:0) (EC 2.7.7.41), encoded by k141_49_149.
- CDP-1,2-ditetradecanoylglycerol + Glycerol 3-phosphate → CMP + H+ + Phosphatidylglycerophosphate (ditetradecanoyl, n-C14:0) in the cytosol. Phosphatidylglycerol synthase (n-C14:0), encoded by k141_8_29.
- H2O + Phosphatidylglycerophosphate (ditetradecanoyl, n-C14:0) → Phosphatidylglycerol (ditetradecanoyl, n-C14:0) + Phosphate in the cytosol. Phosphatidylglycerol phosphate phosphatase (n-C14:0), no gene assigned.
- 1,2-Diacyl-sn-glycerol (ditetradec-7-enoyl, n-C14:1) + ATP → ADP + H+ + 1,2-ditetradec-7-enoyl-sn-glycerol 3-phosphate in the cytosol. Diacylglycerol kinase (n-C14:1), encoded by k141_35_245.
- 1,2-Diacyl-sn-glycerol (dihexadecanoyl, n-C16:0) + ATP → ADP + H+ + 1,2-dihexadecanoyl-sn-glycerol 3-phosphate in the cytosol. Diacylglycerol kinase (n-C16:0) (EC 2.7.1.107), encoded by k141_35_245.
- CTP + H+ + 1,2-dihexadecanoyl-sn-glycerol 3-phosphate → CDP-1,2-dihexadecanoylglycerol + Diphosphate in the cytosol. CDP-diacylglycerol synthetase (n-C16:0) (EC 2.7.7.41), encoded by k141_49_149.
- CDP-1,2-dihexadecanoylglycerol + Phosphatidylglycerol (dihexadecanoyl, n-C16:0) ⇌ Cardiolipin (tetrahexadecanoyl, n-C16:0) + CMP + H+ in the cytosol. CLS, no gene assigned.
- 2 Phosphatidylglycerol (dihexadecanoyl, n-C16:0) ⇌ Cardiolipin (tetrahexadecanoyl, n-C16:0) + Glycerol in the cytosol. Cardiolipin synthase (n-C16:0), encoded by k141_44_47.
- CDP-1,2-dihexadecanoylglycerol + Glycerol 3-phosphate → CMP + H+ + Phosphatidylglycerophosphate (dihexadecanoyl, n-C16:0) in the cytosol. Phosphatidylglycerol synthase (n-C16:0) (EC 2.7.8.5), encoded by k141_8_29.
- H2O + Phosphatidylglycerophosphate (dihexadecanoyl, n-C16:0) → Phosphatidylglycerol (dihexadecanoyl, n-C16:0) + Phosphate in the cytosol. Phosphatidylglycerol phosphate phosphatase (n-C16:0) (EC 3.1.3.27), encoded by k141_49_134 or k141_49_82.
- 1,2-Diacyl-sn-glycerol (dihexadec-9-enoyl, n-C16:1) + ATP → ADP + H+ + 1,2-dihexadec-9-enoyl-sn-glycerol 3-phosphate in the cytosol. Diacylglycerol kinase (n-C16:1), encoded by k141_35_245.
- 1,2-Diacyl-sn-glycerol (dioctadecanoyl, n-C18:0) + ATP → ADP + H+ + 1,2-dioctadecanoyl-sn-glycerol 3-phosphate in the cytosol. Diacylglycerol kinase (n-C18:0), encoded by k141_35_245.
- CTP + H+ + 1,2-dioctadecanoyl-sn-glycerol 3-phosphate → CDP-1,2-dioctadecanoylglycerol + Diphosphate in the cytosol. CDP-diacylglycerol synthetase (n-C18:0) (EC 2.7.7.41), encoded by k141_49_149.
- CDP-1,2-dioctadecanoylglycerol + Glycerol 3-phosphate → CMP + H+ + Phosphatidylglycerophosphate (dioctadecanoyl, n-C18:0) in the cytosol. Phosphatidylglycerol synthase (n-C18:0) (EC 2.7.8.5), encoded by k141_8_29.
- H2O + Phosphatidylglycerophosphate (dioctadecanoyl, n-C18:0) → Phosphatidylglycerol (dioctadecanoyl, n-C18:0) + Phosphate in the cytosol. Phosphatidylglycerol phosphate phosphatase (n-C18:0) (EC 3.1.3.27), no gene assigned.
- 1,2-Diacyl-sn-glycerol (dioctadec-11-enoyl, n-C18:1) + ATP → ADP + H+ + 1,2-dioctadec-11-enoyl-sn-glycerol 3-phosphate in the cytosol. Diacylglycerol kinase (n-C18:1), encoded by k141_35_245.
- CTP + H+ + 1,2-dioctadec-11-enoyl-sn-glycerol 3-phosphate → CDP-1,2-dioctadec-11-enoylglycerol + Diphosphate in the cytosol. CDP-diacylglycerol synthetase (n-C18:1) (EC 2.7.7.41), encoded by k141_49_149.
- CDP-1,2-dioctadec-11-enoylglycerol + Glycerol 3-phosphate → CMP + H+ + Phosphatidylglycerophosphate (dioctadec-11-enoyl, n-C18:1) in the cytosol. Phosphatidylglycerol synthase (n-C18:1) (EC 2.7.8.5), encoded by k141_8_29.
- H2O + Phosphatidylglycerophosphate (dioctadec-11-enoyl, n-C18:1) → Phosphatidylglycerol (dioctadec-11-enoyl, n-C18:1) + Phosphate in the cytosol. Phosphatidylglycerol phosphate phosphatase (n-C18:1) (EC 3.1.3.27), no gene assigned.
- Dihydroxyacetone phosphate + H+ + NADH ⇌ Glycerol 3-phosphate + NAD+ in the cytosol. Glycerol 3 phosphate dehydrogenase  NAD (EC 1.1.1.8, 1.1.1.94), encoded by k141_25_29.
- Dodecanoyl-ACP (n-C12:0ACP) + Glycerol 3-phosphate → 1-dodecanoyl-sn-glycerol 3-phosphate + Acyl carrier protein in the cytosol. Glycerol-3-phosphate acyltransferase (C12:0) (EC 2.3.1.15), encoded by k141_14_7 or k141_14_8.
- Glycerol 3-phosphate + Cis-tetradec-7-enoyl-[acyl-carrier protein] (n-C14:1) → 1-tetradec-7-enoyl-sn-glycerol 3-phosphate + Acyl carrier protein in the cytosol. Glycerol-3-phosphate acyltransferase (C14:1) (EC 2.3.1.15), encoded by k141_14_8.
- Glycerol 3-phosphate + Cis-hexadec-9-enoyl-[acyl-carrier protein] (n-C16:1) → 1-hexadec-9-enoyl-sn-glycerol 3-phosphate + Acyl carrier protein in the cytosol. Glycerol-3-phosphate acyltransferase (C16:1) (EC 2.3.1.15), encoded by k141_14_7 or k141_14_8.
- 2-dodecanoyl-sn-glycerol 3-phosphate + H2O → Dodecanoate (n-C12:0) + Glycerol 3-phosphate + 2 H+ in the cytosol. Lysophospholipase L2 (2-acylglycerophosphotidate, n-C12:0) (EC 3.1.1.5), no gene assigned.
- 2-tetradec-7-enoyl-sn-glycerol 3-phosphate + H2O → Glycerol 3-phosphate + 2 H+ + Tetradecenoate (n-C14:1) in the cytosol. Lysophospholipase L2 (2-acylglycerophosphotidate, n-C14:1) (EC 3.1.1.5), no gene assigned.
- H2O + Phosphatidylglycerophosphate (didodecanoyl, n-C12:0) → Phosphatidylglycerol (didodecanoyl, n-C12:0) + Phosphate in the periplasm. Phosphatidylglycerol phosphate phosphatase (periplasm, n-C14:0) (EC 3.1.3.27), no gene assigned.
- 2 Phosphatidylglycerol (didodecanoyl, n-C12:0) ⇌ Cardiolipin (tetradodecanoyl, n-C12:0) + Glycerol in the periplasm. Cardiolipin synthase (periplasmic, n-C12:0), encoded by k141_44_45 or k141_44_47.
- Cardiolipin (tetradodecanoyl, n-C12:0) + H2O → H+ + 1,2-didodecanoyl-sn-glycerol 3-phosphate + Phosphatidylglycerol (didodecanoyl, n-C12:0) in the periplasm. Cardiolipin hydrolase (periplasm, n-C12:0), no gene assigned.
- H2O + 1,2-didodecanoyl-sn-glycerol 3-phosphate → 1,2-Diacyl-sn-glycerol (didodecanoyl, n-C12:0) + Phosphate in the periplasm. Phosphatidate phosphatase (periplasmic, n-C12:0), no gene assigned.
- H2O + 1,2-didodecanoyl-sn-glycerol 3-phosphate → 2-dodecanoyl-sn-glycerol 3-phosphate + Dodecanoate (n-C12:0) in the periplasm. Phospholipase A1 (phosphatidate, n-C12:0) (periplasm) (EC 3.1.1.32), no gene assigned.
- H2O + Phosphatidylglycerol (didodecanoyl, n-C12:0) → 2-Acyl-sn-glycero-3-phosphoglycerol (n-C12:0) + Dodecanoate (n-C12:0) + H+ in the periplasm. Phospholipase A1 (phosphatidylglycerol, n-C12:0) (periplasm), no gene assigned.
- 2 Phosphatidylglycerol (ditetradecanoyl, n-C14:0) ⇌ Cardiolipin (tetratetradecanoyl, n-C14:0) + Glycerol in the periplasm. Cardiolipin synthase (periplasmic, n-C14:0), encoded by k141_44_45 or k141_44_47.
- Cardiolipin (tetratetradecanoyl, n-C14:0) + H2O → H+ + 1,2-ditetradecanoyl-sn-glycerol 3-phosphate + Phosphatidylglycerol (ditetradecanoyl, n-C14:0) in the periplasm. Cardiolipin hydrolase (periplasm, n-C14:0), no gene assigned.
- H2O + 1,2-ditetradecanoyl-sn-glycerol 3-phosphate → 1,2-Diacyl-sn-glycerol (ditetradecanoyl, n-C14:0) + Phosphate in the periplasm. Phosphatidate phosphatase (periplasmic, n-C14:0), no gene assigned.
- 2 Phosphatidylglycerol (ditetradec-7-enoyl, n-C14:1) ⇌ Cardiolipin (tetratetradec-7-enoyl, n-C14:1) + Glycerol in the periplasm. Cardiolipin synthase (periplasmic, n-C14:1), encoded by k141_44_45 or k141_44_47.
- Cardiolipin (tetratetradec-7-enoyl, n-C14:1) + H2O → H+ + 1,2-ditetradec-7-enoyl-sn-glycerol 3-phosphate + Phosphatidylglycerol (ditetradec-7-enoyl, n-C14:1) in the periplasm. Cardiolipin hydrolase (periplasm, n-C14:1), no gene assigned.
- H2O + 1,2-ditetradec-7-enoyl-sn-glycerol 3-phosphate → 1,2-Diacyl-sn-glycerol (ditetradec-7-enoyl, n-C14:1) + Phosphate in the periplasm. Phosphatidate phosphatase (periplasmic, n-C14:1), no gene assigned.
- H2O + 1,2-ditetradec-7-enoyl-sn-glycerol 3-phosphate → 2-tetradec-7-enoyl-sn-glycerol 3-phosphate + Tetradecenoate (n-C14:1) in the periplasm. Phospholipase A1 (phosphatidate, n-C14:1) (periplasm) (EC 3.1.1.32), no gene assigned.
- H2O + 1,2-ditetradec-7-enoyl-sn-glycerol 3-phosphate → 1-tetradec-7-enoyl-sn-glycerol 3-phosphate + H+ + Tetradecenoate (n-C14:1) in the periplasm. Phospholipase A2 (phosphatidate, n-C14:1) (periplasm) (EC 3.1.1.4), no gene assigned.
- 1-tetradec-7-enoyl-sn-glycerol 3-phosphate + H2O → Glycerol 3-phosphate + H+ + Tetradecenoate (n-C14:1) in the periplasm. Lysophospholipase L1 (2-acylglycerophosphotidate, n-C14:1) (periplasm) (EC 3.1.1.5), no gene assigned.
- 2 Phosphatidylglycerol (dihexadecanoyl, n-C16:0) ⇌ Cardiolipin (tetrahexadecanoyl, n-C16:0) + Glycerol in the periplasm. Cardiolipin synthase (periplasmic, n-C16:0), encoded by k141_44_45 or k141_44_47.
- Cardiolipin (tetrahexadecanoyl, n-C16:0) + H2O → H+ + 1,2-dihexadecanoyl-sn-glycerol 3-phosphate + Phosphatidylglycerol (dihexadecanoyl, n-C16:0) in the periplasm. Cardiolipin hydrolase (periplasm, n-C16:0), no gene assigned.
- H2O + 1,2-dihexadecanoyl-sn-glycerol 3-phosphate → 1,2-Diacyl-sn-glycerol (dihexadecanoyl, n-C16:0) + Phosphate in the periplasm. Phosphatidate phosphatase (periplasmic, n-C16:0) (EC 3.1.3.4), no gene assigned.
- 2 Phosphatidylglycerol (dihexadec-9-enoyl, n-C16:1) ⇌ Cardiolipin (tetrahexadec-9-enoyl, n-C16:1) + Glycerol in the periplasm. Cardiolipin synthase (periplasmic, n-C16:1), encoded by k141_44_45 or k141_44_47.
- Cardiolipin (tetrahexadec-9-enoyl, n-C16:1) + H2O → H+ + 1,2-dihexadec-9-enoyl-sn-glycerol 3-phosphate + Phosphatidylglycerol (dihexadec-9-enoyl, n-C16:1) in the periplasm. Cardiolipin hydrolase (periplasm, n-C16:1), no gene assigned.
- H2O + 1,2-dihexadec-9-enoyl-sn-glycerol 3-phosphate → 1,2-Diacyl-sn-glycerol (dihexadec-9-enoyl, n-C16:1) + Phosphate in the periplasm. Phosphatidate phosphatase (periplasmic, n-C16:1), no gene assigned.
- H2O + 1,2-dihexadec-9-enoyl-sn-glycerol 3-phosphate → 1-hexadec-9-enoyl-sn-glycerol 3-phosphate + H+ + Hexadecenoate (n-C16:1) in the periplasm. Phospholipase A2 (phosphatidate, n-C16:1) (periplasm), no gene assigned.
- 1-hexadec-9-enoyl-sn-glycerol 3-phosphate + H2O → Glycerol 3-phosphate + H+ + Hexadecenoate (n-C16:1) in the periplasm. Lysophospholipase L1 (2-acylglycerophosphotidate, n-C16:1) (periplasm), no gene assigned.
- H2O + Phosphatidylglycerol (dihexadec-9-enoyl, n-C16:1) → 2-Acyl-sn-glycero-3-phosphoglycerol (n-C16:1) + H+ + Hexadecenoate (n-C16:1) in the periplasm. Phospholipase A1 (phosphatidylglycerol, n-C16:1) (periplasm), no gene assigned.
- 2 Phosphatidylglycerol (dioctadecanoyl, n-C18:0) ⇌ Cardiolipin (tetraoctadecanoyl, n-C18:0) + Glycerol in the periplasm. Cardiolipin synthase (periplasmic, n-C18:0), encoded by k141_44_45 or k141_44_47.
- Cardiolipin (tetraoctadecanoyl, n-C18:0) + H2O → H+ + 1,2-dioctadecanoyl-sn-glycerol 3-phosphate + Phosphatidylglycerol (dioctadecanoyl, n-C18:0) in the periplasm. Cardiolipin hydrolase (periplasm, n-C18:0), no gene assigned.
- H2O + 1,2-dioctadecanoyl-sn-glycerol 3-phosphate → 1,2-Diacyl-sn-glycerol (dioctadecanoyl, n-C18:0) + Phosphate in the periplasm. Phosphatidate phosphatase (periplasmic, n-C18:0), no gene assigned.
- 2 Phosphatidylglycerol (dioctadec-11-enoyl, n-C18:1) ⇌ Cardiolipin (tetraoctadec-11-enoyl, n-C18:1) + Glycerol in the periplasm. Cardiolipin synthase (periplasmic, n-C18:1), encoded by k141_44_45 or k141_44_47.
- Cardiolipin (tetraoctadec-11-enoyl, n-C18:1) + H2O → H+ + 1,2-dioctadec-11-enoyl-sn-glycerol 3-phosphate + Phosphatidylglycerol (dioctadec-11-enoyl, n-C18:1) in the periplasm. Cardiolipin hydrolase (periplasm, n-C18:1), no gene assigned.
- H2O + 1,2-dioctadec-11-enoyl-sn-glycerol 3-phosphate → 1,2-Diacyl-sn-glycerol (dioctadec-11-enoyl, n-C18:1) + Phosphate in the periplasm. Phosphatidate phosphatase (periplasmic, n-C18:1), no gene assigned.
- H2O + Phosphatidylglycerophosphate (ditetradecanoyl, n-C14:0) → Phosphatidylglycerol (ditetradecanoyl, n-C14:0) + Phosphate in the periplasm. Phosphatidylglycerol phosphate phosphatase (periplasm, n-C14:0), no gene assigned.
- H2O + Phosphatidylglycerophosphate (ditetradec-7-enoyl, n-C14:1) → Phosphatidylglycerol (ditetradec-7-enoyl, n-C14:1) + Phosphate in the periplasm. Phosphatidylglycerol phosphate phosphatase (periplasm, n-C14:1), no gene assigned.
- H2O + Phosphatidylglycerophosphate (dihexadecanoyl, n-C16:0) → Phosphatidylglycerol (dihexadecanoyl, n-C16:0) + Phosphate in the periplasm. Phosphatidylglycerol phosphate phosphatase (periplasm, n-C16:0) (EC 3.1.3.27), no gene assigned.
- H2O + Phosphatidylglycerophosphate (dihexadec-9-enoyl, n-C16:1) → Phosphatidylglycerol (dihexadec-9-enoyl, n-C16:1) + Phosphate in the periplasm. Phosphatidylglycerol phosphate phosphatase (periplasm, n-C16:1) (EC 3.1.3.27), no gene assigned.
- H2O + Phosphatidylglycerophosphate (dioctadecanoyl, n-C18:0) → Phosphatidylglycerol (dioctadecanoyl, n-C18:0) + Phosphate in the periplasm. Phosphatidylglycerol phosphate phosphatase (periplasm, n-C18:0) (EC 3.1.3.27), no gene assigned.
- H2O + Phosphatidylglycerophosphate (dioctadec-11-enoyl, n-C18:1) → Phosphatidylglycerol (dioctadec-11-enoyl, n-C18:1) + Phosphate in the periplasm. Phosphatidylglycerol phosphate phosphatase (periplasm, n-C18:1) (EC 3.1.3.27), no gene assigned.
- H2O + Phosphatidylethanolamine (didodecanoyl, n-C12:0) → 2-Acyl-sn-glycero-3-phosphoethanolamine (n-C12:0) + Dodecanoate (n-C12:0) + H+ in the periplasm. Phospholipase A1 (phosphatidylethanolamine, n-C12:0) (periplasm), no gene assigned.
- H2O + Phosphatidylethanolamine (ditetradecanoyl, n-C14:0) → 2-Acyl-sn-glycero-3-phosphoethanolamine (n-C14:0) + H+ + Tetradecanoate (n-C14:0) in the periplasm. Phospholipase A1 (phosphatidylethanolamine, n-C14:0) (periplasm), no gene assigned.
- H2O + Phosphatidylethanolamine (ditetradec-7-enoyl, n-C14:1) → 2-Acyl-sn-glycero-3-phosphoethanolamine (n-C14:1) + H+ + Tetradecenoate (n-C14:1) in the periplasm. Phospholipase A1 (phosphatidylethanolamine, n-C14:1) (periplasm), no gene assigned.
- H2O + Phosphatidylethanolamine (dihexadecanoyl, n-C16:0) → 2-Acyl-sn-glycero-3-phosphoethanolamine (n-C16:0) + H+ + Hexadecanoate (n-C16:0) in the periplasm. Phospholipase A1 (phosphatidylethanolamine, n-C16:0) (periplasm) (EC 3.1.1.32), no gene assigned.
- H2O + Phosphatidylethanolamine (dihexadec-9enoyl, n-C16:1) → 2-Acyl-sn-glycero-3-phosphoethanolamine (n-C16:1) + H+ + Hexadecenoate (n-C16:1) in the periplasm. Phospholipase A1 (phosphatidylethanolamine, n-C16:1) (periplasm), no gene assigned.
- H2O + Phosphatidylethanolamine (dioctadecanoyl, n-C18:0) → 2-Acyl-sn-glycero-3-phosphoethanolamine (n-C18:0) + H+ + Octadecanoate (n-C18:0) in the periplasm. Phospholipase A1 (phosphatidylethanolamine, n-C18:0) (periplasm) (EC 3.1.1.32), no gene assigned.
- H2O + Phosphatidylethanolamine (dioctadec-11-enoyl, n-C18:1) → 2-Acyl-sn-glycero-3-phosphoethanolamine (n-C18:1) + H+ + Octadecenoate (n-C18:1) in the periplasm. Phospholipase A1 (phosphatidylethanolamine, n-C18:1) (periplasm), no gene assigned.

Genes: k141_44_6, k141_14_7, k141_14_8, k141_0_74, k141_35_216, k141_49_103, k141_44_45, k141_44_47, k141_35_245, k141_49_149, k141_25_29, k141_49_134, k141_49_82, k141_8_29